Zeatin biosynthesis in Xanthomonas axonopodis pv. citri (strain 306)
Subsystem of Path2Models BMID000000141738, a genome-scale metabolic model of Xanthomonas axonopodis pv. citri (strain 306). It holds 1 reaction and 1 gene.
The model assigns no subsystems; reactions are grouped by the KEGG pathway of their KEGG reaction, so a group may be only a fragment of its pathway. Arrows are two-way because the pipeline did not curate directions.

1. delta2-isopentenyl-diphosphate:tRNA isopentenyltransferase (MNXR59223_i), EC 2.5.1.75, 2.5.1.8
   Dimethylallyl diphosphate + polynucleotide ⇌ diphosphate(3-) + tRNA containing 6-isopentenyladenosine  (intracellular)
   Genes: XAC1734